AGORA2 Salmonella enterica subsp enterica serovar Enteritidis str CHS4: Vitamin B2 metabolism
Organism: Salmonella enterica subsp enterica serovar Enteritidis str CHS4
15 reactions and 17 genes.

reaction | equation | compartment | EC | gene rule | PMID
DB4PS: 3,4-Dihydroxy-2-butanone-4-phosphate synthase | D-ribulose 5-phosphate(2-) -> 3,4-dihydroxy-2-butanone 4-phosphate + Formate + H+ | cytosol | 4.1.99.12 | 984213.3.2493_6.peg | -
RBFSa: riboflavin synthase | 4-(1-D-Ribitylamino)-5-aminouracil + 3,4-dihydroxy-2-butanone 4-phosphate -> 6,7-Dimethyl-8-(1-D-ribityl)lumazine + 2 H2O + phosphate | cytosol | 2.5.1.9 | 984213.3.1122_8.peg | -
RBFSb: riboflavin synthase | 2 6,7-Dimethyl-8-(1-D-ribityl)lumazine -> 4-(1-D-Ribitylamino)-5-aminouracil + Riboflavin | cytosol | 2.5.1.9 | 984213.3.4650_10.peg | -
RBF5PT: CTP:riboflavin 5-phosphotransferase | CTP + Riboflavin <-> CDP + FMN + H+ | cytosol | - | WP_000706464.1 | -
ACP1_FMN_: Acid Phosphatase (FMN) | FMN + H2O -> phosphate + Riboflavin | cytosol | 3.1.3.2 | WP_000217902.1 or WP_000985570.1 | -
RBFK: Riboflavin Kinase | ATP + Riboflavin -> ADP + FMN + H+ | cytosol | 2.7.1.26 | 984213.3.11_19_17.peg | -
FMNAT: FMN Adenylyltransferase | ATP + FMN + H+ -> FAD + Diphosphate | cytosol | 2.7.7.2 | 984213.3.11_19_17.peg | -
DHPPDA2: diaminohydroxyphosphoribosylaminopryrimidine deaminase (25drapp) | 2,5-Diamino-6-(ribosylamino)-4-(3H)-pyrimidinone 5-phosphate + H2O + H+ -> 5-Amino-6-(5-phosphoribosylamino)uracil + Ammonium | cytosol | 3.5.4.26 | 984213.3.1123_2_5.peg | -
APRAUR: 5-amino-6-(5-phosphoribosylamino)uracil reductase | 5-Amino-6-(5-phosphoribosylamino)uracil + H+ + NADPH -> 5-Amino-6-(5-phosphoribitylamino)uracil + NADP+ | cytosol | 1.1.1.193 | 984213.3.1123_2_5.peg | -
PMDPHT: pyrimidine phosphatase | 5-Amino-6-(5-phosphoribitylamino)uracil + H2O -> 4-(1-D-Ribitylamino)-5-aminouracil + phosphate | cytosol | 3.1.3.- | - | -
FERO: Ferroxidase | 4 Fe2+ + 4 H+ + O2 -> 4 Fe3+ + 2 H2O | cytosol | 1.16.3.1 | SEEECHS4_RS26230 | -
GTPCII: GTP cyclohydrolase II | GTP + 3 H2O -> 2,5-Diamino-6-hydroxy-4-(5-phosphoribosylamino)-pyrimidine + Formate + 2 H+ + Diphosphate | cytosol | 3.5.4.25 | 984213.3.4710.peg | -
DHPPDA: diaminohydroxyphosphoribosylaminopyrimidine deaminase | 2,5-Diamino-6-hydroxy-4-(5-phosphoribosylamino)-pyrimidine + H2O + H+ -> 5-Amino-6-(5-phosphoribosylamino)uracil + Ammonium | cytosol | 3.5.4.26 | SEEECHS4_RS29325 and SEEECHS4_RS29325 | -
GTPDPK: GTP diphosphokinase | ATP + GTP -> AMP + Guanosine 3-diphosphate 5-triphosphate + H+ | cytosol | 2.7.6.5 | SEEECHS4_RS34545 or SEEECHS4_RS41870 | -
NTD5_a: 5-Nucleotidase (dTMP) | H2O + NMN -> phosphate + N-Ribosylnicotinamide | cytosol | 3.1.3.35, 3.1.3.5, 3.1.3.89 | (SEEECHS4_RS31520 or SEEECHS4_RS28945 or SEEECHS4_RS24205) or SEEECHS4_RS26980 | -